One subsystem of F_prausnitzii_A2165 (cumbof/muODE), a genome-scale metabolic model of an organism or community that the file does not name: 11 reactions and 5 genes.

1. D-Fructose-1,6-bisphosphate 1-phosphohydrolase, EC 3.1.3.11
   H2O + D-fructose-1,6-bisphosphate => Phosphate + D-fructose-6-phosphate  (cytosol)
   Genes: CP022479_1_2819

2. D-fructose-1,6-bisphosphate D-glyceraldehyde-3-phosphate-lyase (glycerone-phosphate-forming), EC 4.1.2.13
   D-fructose-1,6-bisphosphate <=> Glycerone-phosphate + Glyceraldehyde3-phosphate  (cytosol)
   Genes: CP022479_1_2121

3. D-glyceraldehyde-3-phosphate aldose-ketose-isomerase, EC 5.3.1.1
   Glyceraldehyde3-phosphate <=> Glycerone-phosphate  (cytosol)
   Genes: CP022479_1_2531

4. Sedoheptulose 1,7-bisphosphate D-glyceraldehyde-3-phosphate-lyase, EC 4.1.2.13
   Sedoheptulose 1,7-bisphosphate <=> Glycerone-phosphate + D-Erythrose4-phosphate  (cytosol)
   Genes: CP022479_1_2121

5. D-Fructose 1-phosphate D-glyceraldehyde-3-phosphate-lyase, EC 4.1.2.13
   D-fructose-1-phosphate <=> Glycerone-phosphate + D-Glyceraldehyde  (cytosol)
   Genes: CP022479_1_2121

6. beta-D-fructose-1,6-bisphosphate D-glyceraldehyde-3-phosphate-lyase (glycerone-phosphate-forming), EC 4.1.2.13
   1,6-di-O-phosphonato-beta-D-fructofuranose <=> Glycerone-phosphate + Glyceraldehyde3-phosphate  (cytosol)
   Genes: CP022479_1_2121

7. D-Glyceraldehyde-3-phosphate:NAD+ oxidoreductase(phosphorylating), EC 1.2.1.12
   Phosphate + NAD + Glyceraldehyde3-phosphate <=> H+ + NADH + 1,3-Bisphospho-D-glycerate  (cytosol)
   Genes: CP022479_1_2510

8. D-Glyceraldehyde-3-phosphate:NADP+ oxidoreductase(phosphorylating), EC 1.2.1.13
   H+ + NADPH + 1,3-Bisphospho-D-glycerate => Phosphate + NADP + Glyceraldehyde3-phosphate  (cytosol)
   Genes: CP022479_1_2510

9. ATP:3-phospho-D-glycerate 1-phosphotransferase, EC 2.7.2.3
   ATP + 3-Phosphoglycerate <=> ADP + 1,3-Bisphospho-D-glycerate  (cytosol)
   Genes: CP022479_1_2530

10. beta-D-Fructose 1,6-bisphosphate 1-phosphohydrolase, EC 3.1.3.11
   H2O + 1,6-di-O-phosphonato-beta-D-fructofuranose => Phosphate + 6-O-phosphonato-beta-D-fructofuranose  (cytosol)
   Genes: CP022479_1_2819

11. Fructose-bisphosphatase, EC 3.1.3.11
   H2O + 1,6-di-O-phosphonato-beta-D-fructofuranose => Phosphate + D-fructose-6-phosphate  (cytosol)
   Genes: CP022479_1_2819

Subsystem: Calvin-Benson-Bassham cycle